Path2Models BMID000000140228: Polycyclic aromatic hydrocarbon degradation
Organism: Francisella tularensis subsp. holarctica (strain LVS)
3 reactions and 1 gene.
The model assigns no subsystems; reactions are grouped by the KEGG pathway of their KEGG reaction, so a group may be only a fragment of its pathway. Arrows are two-way because the pipeline did not curate directions.

1. R05657 (MNXR59905_i), EC 2.1.1.-
   1-phenanthrol + CH3-R <=> L-argininium(1+) + 1-methoxyphenanthrene  (intracellular)
   Genes: FTL_0887

2. R09180 (MNXR61052_i), EC 2.1.1.-
   CH3-R + 1-Hydroxy-6-methoxypyrene <=> 1,6-Dimethoxypyrene + L-argininium(1+)  (intracellular)
   Genes: FTL_0887

3. R09177 (MNXR18659_i), EC 2.1.1.-
   H(+) + S-adenosyl-L-homocysteine + 1-Methoxypyrene <=> S-adenosyl-L-methionine + 1-Hydroxypyrene  (intracellular)
   Genes: FTL_0887